Pathway: Metabolic pathways - Erwinia amylovora CFBP1430 (part 8 of 8)
KEGG pathway eam01100
Organism: Erwinia amylovora CFBP1430 (Prokaryotes > Bacteria > Enterobacteria > Erwinia)
The steps and any description are KEGG's general ones. This genome's genes are matched to them by orthology.

Further reactions:
- ITP <=> IDP. ITP + H2O <=> IDP + Orthophosphate (R00719, EC 3.6.1.73). Catalysed by inosine/xanthosine triphosphatase: yjjX (EAMY_2959).
- ITP <=> IMP. ITP + H2O <=> IMP + Diphosphate (R00720, EC 3.6.1.66). Catalysed by XTP/dITP diphosphohydrolase: yggV; nucleoside triphosphate diphosphatase: mazG.
- ITP <=> IDP. ATP + IDP <=> ADP + ITP (R00722, EC 2.7.4.6). Catalysed by nucleoside-diphosphate kinase: ndk.
- Ethanol <=> Acetaldehyde. Ethanol + NADP+ <=> Acetaldehyde + NADPH + H+ (R00746, EC 1.1.1.2). Catalysed by alcohol/geraniol dehydrogenase (NADP+): yjgB (EAMY_3520); alcohol dehydrogenase (NADP+): adhC3 (EAMY_3298), yahK (EAMY_3635).
- Ethanol <=> Acetaldehyde. Ethanol + NAD+ <=> Acetaldehyde + NADH + H+ (R00754, EC 1.1.1.1). Catalysed by S-(hydroxymethyl)glutathione dehydrogenase / alcohol dehydrogenase: adhC1; acetaldehyde dehydrogenase / alcohol dehydrogenase: adhE3; alcohol dehydrogenase, propanol-preferring: adhP.
- Mannitol <=> D-Fructose. Mannitol + NAD+ <=> D-Fructose + NADH + H+ (R00868, EC 1.1.1.11). Catalysed by D-arabinitol 4-dehydrogenase: dalD (EAMY_3630).
- D-Ribose <=> D-Ribose 5-phosphate. ATP + D-Ribose <=> ADP + D-Ribose 5-phosphate (R01051, EC 2.7.1.15). Catalysed by ribokinase: rbsK (EAMY_0022).
- ADP-ribose <=> D-Ribose 5-phosphate. ADP-ribose + H2O <=> AMP + D-Ribose 5-phosphate (R01054, EC 3.6.1.13, 3.6.1.-). Catalysed by ADP-ribose diphosphatase: yqiE (EAMY_0434); ADP compounds hydrolase: yrfE (EAMY_3438).
- Butanal <=> Butanoyl-CoA. Butanal + CoA + NAD+ <=> Butanoyl-CoA + NADH + H+ (R01172, EC 1.2.1.10). Catalysed by acetaldehyde dehydrogenase / alcohol dehydrogenase: adhE3.
- 2-Oxosuccinamate <=> Oxaloacetate. 2-Oxosuccinamate + H2O <=> Oxaloacetate + Ammonia (R00348, EC 3.5.1.3). Catalysed by omega-amidase: yafV.
- 5-Methylcytosine <=> Thymine. 5-Methylcytosine + H2O <=> Thymine + Ammonia (R01411, EC 3.5.4.1). Catalysed by cytosine/creatinine deaminase: codA3.
- Deoxycytidine <=> dCMP. dCMP + H2O <=> Deoxycytidine + Orthophosphate (R01664, EC 3.1.3.5, 3.1.3.89, 3.1.3.-). Catalysed by 5'-nucleotidase: nagD; 5'/3'-nucleotidase: surE; 5'-deoxynucleotidase: yfbR; pyrimidine 5'-nucleotidase: yjjG; 5'-nucleotidase / UDP-sugar diphosphatase: ushA.
- Pyridoxal <=> Pyridoxamine. Pyridoxamine + H2O + Oxygen <=> Pyridoxal + Ammonia + Hydrogen peroxide (R01710, EC 1.4.3.5). Catalysed by pyridoxamine 5'-phosphate oxidase: pdxH.
- Pyridoxal <=> Pyridoxine. Pyridoxine + Oxygen <=> Pyridoxal + Hydrogen peroxide (R01711, EC 1.4.3.5). Catalysed by pyridoxamine 5'-phosphate oxidase: pdxH.
- (R)-S-Lactoylglutathione <=> (R)-Lactate. (R)-S-Lactoylglutathione + H2O <=> Glutathione + (R)-Lactate (R01736, EC 3.1.2.6). Catalysed by hydroxyacylglutathione hydrolase: gloB (EAMY_0841), ycbL (EAMY_1362).
- 2-Keto-D-gluconic acid <=> D-Gluconic acid. D-Gluconic acid + NADP+ <=> 2-Keto-D-gluconic acid + NADPH + H+ (R01739, EC 1.1.1.215). Catalysed by glyoxylate/hydroxypyruvate/2-ketogluconate reductase: yiaE.
- 2-Keto-D-gluconic acid <=> D-Gluconic acid. D-Gluconic acid + FAD <=> 2-Keto-D-gluconic acid + FADH2 (R01741, EC 1.1.99.3). Catalysed by gluconate 2-dehydrogenase alpha chain: EAMY_3266; gluconate 2-dehydrogenase gamma chain: EAMY_3267; gluconate 2-dehydrogenase (acceptor) , cytochrome c subunit: EAMY_3265.
- O-Acetyl-L-homoserine <=> L-Homoserine. Acetyl-CoA + L-Homoserine <=> CoA + O-Acetyl-L-homoserine (R01776, EC 2.3.1.31). Catalysed by homoserine O-succinyltransferase/O-acetyltransferase: metA.
- Quinate <=> 3-Dehydroquinate. Quinate + PQQ <=> PQQH2 + 3-Dehydroquinate (R01873, EC 1.1.5.8). Catalysed by quinate dehydrogenase (quinone): quiA.
- O-Acetyl-L-homoserine <=> L-Homocysteine. O-Acetyl-L-homoserine + Thiosulfate + Thioredoxin + H+ <=> L-Homocysteine + Sulfite + Thioredoxin disulfide + Acetate (R02026). Catalysed by cystathionine gamma-synthase: metB.
- Mannitol <=> D-Mannitol 1-phosphate. D-Mannitol 1-phosphate + H2O <=> Mannitol + Orthophosphate (R02167, EC 3.1.3.22). Catalysed by mannitol-1-/sugar-/sorbitol-6-phosphatase: yfbT (EAMY_2382).
- D-Mannitol 1-phosphate <=> D-Fructose 6-phosphate. D-Mannitol 1-phosphate + NAD+ <=> D-Fructose 6-phosphate + NADH + H+ (R00758, EC 1.1.1.17). Catalysed by mannitol-1-phosphate 5-dehydrogenase: mtlD (EAMY_3641).
- Arachidonate <=> Phosphatidylcholine. Phosphatidylcholine + H2O <=> 1-Acyl-sn-glycero-3-phosphocholine + Arachidonate (R01317, EC 3.1.1.4). Catalysed by phospholipase A1/A2: pldA3.
- Nicotinamide-beta-riboside <=> Nicotinamide. Nicotinamide-beta-riboside + Orthophosphate <=> Nicotinamide + alpha-D-Ribose 1-phosphate (R02294, EC 2.4.2.1). Catalysed by purine-nucleoside phosphorylase: deoD.
- Nicotinamide-beta-riboside <=> Nicotinamide D-ribonucleotide. Nicotinamide D-ribonucleotide + H2O <=> Nicotinamide-beta-riboside + Orthophosphate (R02323, EC 3.1.3.5). Catalysed by 5'-nucleotidase: nagD; 5'/3'-nucleotidase: surE; 5'-nucleotidase / UDP-sugar diphosphatase: ushA.
- Nicotinamide D-ribonucleotide <=> NAD+. NAD+ + H2O <=> AMP + Nicotinamide D-ribonucleotide (R00103, EC 3.6.1.22, 3.6.1.9). Catalysed by NAD+ diphosphatase: yjaD; nucleoside triphosphate diphosphatase: mazG.
- Nicotinamide D-ribonucleotide <=> NAD+. ATP + Nicotinamide D-ribonucleotide <=> Diphosphate + NAD+ (R00137, EC 2.7.7.1, 2.7.7.18). Catalysed by nicotinate-nucleotide adenylyltransferase: nadD; HTH-type transcriptional regulator, transcriptional repressor of NAD biosynthesis genes: nadR.
- Nicotinamide D-ribonucleotide <=> Nicotinate D-ribonucleotide. Nicotinamide D-ribonucleotide + H2O <=> Nicotinate D-ribonucleotide + Ammonia (R02322, EC 3.5.1.42). Catalysed by nicotinamide-nucleotide amidase: ygaD (EAMY_0804).
- Nicotinamide-beta-riboside <=> Nicotinamide D-ribonucleotide. ATP + Nicotinamide-beta-riboside <=> ADP + Nicotinamide D-ribonucleotide (R02324, EC 2.7.1.22). Catalysed by HTH-type transcriptional regulator, transcriptional repressor of NAD biosynthesis genes: nadR.
- Deoxycytidine <=> Deoxyuridine. Deoxycytidine + H2O <=> Deoxyuridine + Ammonia (R02485, EC 3.5.4.5). Catalysed by cytidine deaminase: cdd.
- Deoxyuridine <=> dUMP. ATP + Deoxyuridine <=> ADP + dUMP (R02099, EC 2.7.1.21). Catalysed by thymidine kinase: tdk.
- Deoxyuridine <=> dUMP. dUMP + H2O <=> Deoxyuridine + Orthophosphate (R02102, EC 3.1.3.5, 3.1.3.89, 3.1.3.-). Catalysed by 5'-nucleotidase: nagD; 5'/3'-nucleotidase: surE; 5'-deoxynucleotidase: yfbR; pyrimidine 5'-nucleotidase: yjjG; 5'-nucleotidase / UDP-sugar diphosphatase: ushA.
- Deoxyuridine <=> Uracil. Deoxyuridine + Orthophosphate <=> Uracil + 2-Deoxy-D-ribose 1-phosphate (R02484, EC 2.4.2.3, 2.4.2.4, 2.4.2.1). Catalysed by uridine phosphorylase: udp; thymidine phosphorylase: deoA; purine-nucleoside phosphorylase: deoD.
- (R)-S-Lactoylglutathione <=> Methylglyoxal. (R)-S-Lactoylglutathione <=> Glutathione + Methylglyoxal (R02530, EC 4.4.1.5). Catalysed by lactoylglutathione lyase: gloA (EAMY_1693).
- Mannitol <=> D-Mannitol 1-phosphate. Protein N(pi)-phospho-L-histidine + Mannitol <=> Protein histidine + D-Mannitol 1-phosphate (R02704, EC 2.7.1.197). Catalysed by mannitol PTS system EIICBA or EIICB component: mtlA (EAMY_3640).
- beta-D-Fructose 6-phosphate <=> alpha-D-Glucose 6-phosphate. alpha-D-Glucose 6-phosphate <=> beta-D-Fructose 6-phosphate (R02740, EC 5.3.1.9). Catalysed by glucose-6-phosphate isomerase: pgi.
- 2-Deoxy-D-ribose 1-phosphate <=> 2-Deoxy-D-ribose 5-phosphate (R02749, EC 5.4.2.7). Catalysed by phosphopentomutase: deoB.
- 2-Deoxy-D-ribose 5-phosphate <=> D-Glyceraldehyde 3-phosphate. 2-Deoxy-D-ribose 5-phosphate <=> D-Glyceraldehyde 3-phosphate + Acetaldehyde (R01066, EC 4.1.2.4). Catalysed by deoxyribose-phosphate aldolase: deoC (EAMY_2982).
- 2-Deoxy-D-ribose 5-phosphate <=> Deoxyribose. 2-Deoxy-D-ribose 5-phosphate + ADP <=> Deoxyribose + ATP (R02750, EC 2.7.1.15). Catalysed by ribokinase: rbsK.
- 3-Oxoacyl-[acyl-carrier protein] <=> (3R)-3-Hydroxyacyl-[acyl-carrier protein]. (3R)-3-Hydroxyacyl-[acyl-carrier protein] + NADP+ <=> 3-Oxoacyl-[acyl-carrier protein] + NADPH + H+ (R02767, EC 1.1.1.100). Catalysed by 3-oxoacyl-[acyl-carrier protein] reductase: fabG.
- (3R)-3-Hydroxyacyl-[acyl-carrier protein] <=> trans-2,3-Dehydroacyl-[acyl-carrier protein]. (3R)-3-Hydroxyacyl-[acyl-carrier protein] <=> trans-2,3-Dehydroacyl-[acyl-carrier protein] + H2O (R10208, EC 4.2.1.59). Catalysed by 3-hydroxyacyl-[acyl-carrier protein] dehydratase / trans-2-decenoyl-[acyl-carrier protein] isomerase: fabA; 3-hydroxyacyl-[acyl-carrier-protein] dehydratase: fabZ.
- UDP-N-acetylmuramoyl-L-alanine <=> UDP-N-acetylmuramoyl-L-alanyl-D-glutamate. ATP + UDP-N-acetylmuramoyl-L-alanine + D-Glutamate <=> ADP + Orthophosphate + UDP-N-acetylmuramoyl-L-alanyl-D-glutamate (R02783, EC 6.3.2.9). Catalysed by UDP-N-acetylmuramoylalanine--D-glutamate ligase: murD (EAMY_2891).
- UDP-N-acetylmuramoyl-L-alanyl-gamma-D-glutamyl-L-lysine <=> UDPMurNAc(oyl-L-Ala-D-gamma-Glu-L-Lys-D-Ala-D-Ala). ATP + UDP-N-acetylmuramoyl-L-alanyl-gamma-D-glutamyl-L-lysine + D-Alanyl-D-alanine <=> ADP + Orthophosphate + UDPMurNAc(oyl-L-Ala-D-gamma-Glu-L-Lys-D-Ala-D-Ala) (R04573, EC 6.3.2.10). Catalysed by UDP-N-acetylmuramoyl-tripeptide--D-alanyl-D-alanine ligase: murF.
- UDPMurNAc(oyl-L-Ala-D-gamma-Glu-L-Lys-D-Ala-D-Ala) <=> MurAc(oyl-L-Ala-D-gamma-Glu-L-Lys-D-Ala-D-Ala)-diphospho-undecaprenol. UDPMurNAc(oyl-L-Ala-D-gamma-Glu-L-Lys-D-Ala-D-Ala) + di-trans,poly-cis-Undecaprenyl phosphate <=> UMP + MurAc(oyl-L-Ala-D-gamma-Glu-L-Lys-D-Ala-D-Ala)-diphospho-undecaprenol (R05629, EC 2.7.8.13). Catalysed by phospho-N-acetylmuramoyl-pentapeptide-transferase: mraY.
- MurAc(oyl-L-Ala-D-gamma-Glu-L-Lys-D-Ala-D-Ala)-diphospho-undecaprenol <=> Undecaprenyl-diphospho-N-acetylmuramoyl-(N-acetylglucosamine)-L-alanyl-gamma-D-glutamyl-L-lysyl-D-alanyl-D-alanine. MurAc(oyl-L-Ala-D-gamma-Glu-L-Lys-D-Ala-D-Ala)-diphospho-undecaprenol + UDP-N-acetyl-alpha-D-glucosamine <=> Undecaprenyl-diphospho-N-acetylmuramoyl-(N-acetylglucosamine)-L-alanyl-gamma-D-glutamyl-L-lysyl-D-alanyl-D-alanine + UDP (R05662, EC 2.4.1.227). Catalysed by UDP-N-acetylglucosamine--N-acetylmuramyl-(pentapeptide) pyrophosphoryl-undecaprenol N-acetylglucosamine transferase: murG.
- XTP <=> Xanthosine 5'-phosphate. XTP + H2O <=> Xanthosine 5'-phosphate + Diphosphate (R02720, EC 3.6.1.66). Catalysed by XTP/dITP diphosphohydrolase: yggV.
- Pantetheine <=> Pantetheine 4'-phosphate. ATP + Pantetheine <=> ADP + Pantetheine 4'-phosphate (R02971, EC 2.7.1.33). Catalysed by type I pantothenate kinase: coaA.
- UDP-N-acetylmuramoyl-L-alanine <=> UDP-N-acetylmuramate. ATP + UDP-N-acetylmuramate + L-Alanine <=> ADP + Orthophosphate + UDP-N-acetylmuramoyl-L-alanine (R03193, EC 6.3.2.8). Catalysed by UDP-N-acetylmuramate--alanine ligase: murC (EAMY_2888).
- O-Acetyl-L-homoserine <=> L-Cystathionine. O-Acetyl-L-homoserine + L-Cysteine <=> L-Cystathionine + Acetate (R03217, EC 2.5.1.48). Catalysed by cystathionine gamma-synthase: metB.
- 2',3'-Cyclic AMP <=> 3'-AMP. 2',3'-Cyclic AMP + H2O <=> 3'-AMP (R03537, EC 3.1.4.16). Catalysed by 2',3'-cyclic-nucleotide 2'-phosphodiesterase / 3'-nucleotidase: cpdB (EAMY_3139).
- 3'-AMP <=> Adenosine. 3'-AMP + H2O <=> Adenosine + Orthophosphate (R01562, EC 3.1.3.6). Catalysed by 2',3'-cyclic-nucleotide 2'-phosphodiesterase / 3'-nucleotidase: cpdB; 5'/3'-nucleotidase: surE.
- 2',3'-Cyclic UMP <=> 3'-UMP. 2',3'-Cyclic UMP + H2O <=> 3'-UMP (R03538, EC 3.1.4.16). Catalysed by 2',3'-cyclic-nucleotide 2'-phosphodiesterase / 3'-nucleotidase: cpdB.
- 3'-UMP <=> Uridine. 3'-UMP + H2O <=> Uridine + Orthophosphate (R01877, EC 3.1.3.6). Catalysed by 2',3'-cyclic-nucleotide 2'-phosphodiesterase / 3'-nucleotidase: cpdB; 5'/3'-nucleotidase: surE.
- Carbamate <=> Carbamoyl phosphate. ATP + Carbamate <=> ADP + Carbamoyl phosphate (R01395, EC 6.3.5.5). Catalysed by carbamoyl-phosphate synthase large subunit: carB; carbamoyl-phosphate synthase small subunit: carA.
- L-Selenocysteine <=> L-Alanine + Hydrogen selenide. L-Selenocysteine + Reduced acceptor <=> Hydrogen selenide + L-Alanine + Acceptor (R03599, EC 4.4.1.16). Catalysed by cysteine desulfurase / selenocysteine lyase: sufS (EAMY_1679).
- Selenophosphoric acid <=> L-Selenocysteinyl-tRNA(Sec). L-Seryl-tRNA(Sec) + Selenophosphoric acid <=> L-Selenocysteinyl-tRNA(Sec) + Orthophosphate (R08219, EC 2.9.1.1). Catalysed by L-seryl-tRNA(Ser) seleniumtransferase: selA (EAMY_3120).
- Linoleate <=> Phosphatidylcholine. Phosphatidylcholine + H2O <=> 1-Acyl-sn-glycero-3-phosphocholine + Linoleate (R07064, EC 3.1.1.4). Catalysed by phospholipase A1/A2: pldA3.
- Glutaminyl-tRNA <=> L-Glutamine. ATP + L-Glutamine + tRNA(Gln) <=> AMP + Diphosphate + Glutaminyl-tRNA (R03652, EC 6.1.1.18). Catalysed by glutaminyl-tRNA synthetase: glnS (EAMY_1145).
- 2',3'-Cyclic CMP <=> 3'-CMP. 2',3'-Cyclic CMP + H2O <=> 3'-CMP (R03929, EC 3.1.4.16). Catalysed by 2',3'-cyclic-nucleotide 2'-phosphodiesterase / 3'-nucleotidase: cpdB.
- 3'-CMP <=> Cytidine. 3'-CMP + H2O <=> Cytidine + Orthophosphate (R02370, EC 3.1.3.6). Catalysed by 2',3'-cyclic-nucleotide 2'-phosphodiesterase / 3'-nucleotidase: cpdB; 5'/3'-nucleotidase: surE.
- 3-Hydroxyisovaleryl-CoA <=> 3-Methylcrotonyl-CoA. 3-Hydroxyisovaleryl-CoA <=> 3-Methylcrotonyl-CoA + H2O (R04137, EC 4.2.1.17). Catalysed by 3-hydroxyacyl-CoA dehydrogenase / enoyl-CoA hydratase / 3-hydroxybutyryl-CoA epimerase: fadJ; 3-hydroxyacyl-CoA dehydrogenase / enoyl-CoA hydratase / 3-hydroxybutyryl-CoA epimerase / enoyl-CoA isomerase: fadB.
- Globoside <=> alpha-D-Galactosyl-(1->4)-beta-D-galactosyl-(1->4)-beta-D-glucosyl-(1<->1)-ceramide. alpha-D-Galactosyl-(1->4)-beta-D-galactosyl-(1->4)-beta-D-glucosyl-(1<->1)-ceramide + N-Acetyl-D-galactosamine <=> Globoside + H2O (R04184, EC 3.2.1.52). Catalysed by hexosaminidase: nahA.
- (2S,3S)-3-Hydroxy-2-methylbutanoyl-CoA <=> 2-Methylacetoacetyl-CoA. (2S,3S)-3-Hydroxy-2-methylbutanoyl-CoA + NAD+ <=> 2-Methylacetoacetyl-CoA + NADH + H+ (R04203, EC 1.1.1.35). Catalysed by 3-hydroxyacyl-CoA dehydrogenase / enoyl-CoA hydratase / 3-hydroxybutyryl-CoA epimerase: fadJ; 3-hydroxyacyl-CoA dehydrogenase / enoyl-CoA hydratase / 3-hydroxybutyryl-CoA epimerase / enoyl-CoA isomerase: fadB.
- (2S,3S)-3-Hydroxy-2-methylbutanoyl-CoA <=> 2-Methylbut-2-enoyl-CoA. (2S,3S)-3-Hydroxy-2-methylbutanoyl-CoA <=> 2-Methylbut-2-enoyl-CoA + H2O (R04204, EC 4.2.1.17). Catalysed by 3-hydroxyacyl-CoA dehydrogenase / enoyl-CoA hydratase / 3-hydroxybutyryl-CoA epimerase: fadJ; 3-hydroxyacyl-CoA dehydrogenase / enoyl-CoA hydratase / 3-hydroxybutyryl-CoA epimerase / enoyl-CoA isomerase: fadB.
- (1E)-4-Oxobut-1-ene-1,2,4-tricarboxylate <=> (1E,3E)-4-Hydroxybuta-1,3-diene-1,2,4-tricarboxylate (R07839, EC 5.3.2.8). Catalysed by 4-oxalomesaconate tautomerase: fldA3 (EAMY_1951).
- 4-Carboxy-4-hydroxy-2-oxoadipate <=> (1E)-4-Oxobut-1-ene-1,2,4-tricarboxylate. 4-Carboxy-4-hydroxy-2-oxoadipate <=> (1E)-4-Oxobut-1-ene-1,2,4-tricarboxylate + H2O (R04478, EC 4.2.1.83). Catalysed by 4-oxalomesaconate hydratase: EAMY_1949.
- N-Acetyl-D-galactosaminyl-(N-acetylneuraminyl)-D-galactosyl-D-glucosylceramide <=> GM3. N-Acetyl-D-galactosaminyl-(N-acetylneuraminyl)-D-galactosyl-D-glucosylceramide + H2O <=> GM3 + N-Acetyl-D-galactosamine (R04586, EC 3.2.1.52). Catalysed by hexosaminidase: nahA.
- L-Selenocysteine <=> L-Selenocystathionine. O-Phosphorylhomoserine + L-Selenocysteine <=> L-Selenocystathionine + Orthophosphate (R04944, EC 2.5.1.48). Catalysed by cystathionine gamma-synthase: metB.
- L-Selenocystathionine <=> Selenohomocysteine. L-Selenocystathionine + H2O <=> Selenohomocysteine + Ammonia + Pyruvate (R04941, EC 4.4.1.13). Catalysed by cysteine-S-conjugate beta-lyase: metC; cysteine-S-conjugate beta-lyase: patB.
- Selenohomocysteine <=> L-Selenomethionine. Selenohomocysteine + 5-Methyltetrahydropteroyltri-L-glutamate <=> L-Selenomethionine + Tetrahydropteroyltri-L-glutamate (R09365, EC 2.1.1.14). Catalysed by 5-methyltetrahydropteroyltriglutamate--homocysteine methyltransferase: metE.
- L-Selenomethionine <=> Methaneselenol. L-Selenomethionine + H2O <=> Methaneselenol + Ammonia + 2-Oxobutanoate (R04770, EC 4.4.1.11). Catalysed by methionine-gamma-lyase: mdeA3.
- L-Selenomethionine <=> Selenomethionyl-tRNA(Met). ATP + L-Selenomethionine + tRNA(Met) <=> AMP + Diphosphate + Selenomethionyl-tRNA(Met) (R04773, EC 6.1.1.10). Catalysed by methionyl-tRNA synthetase: metG (EAMY_2279).
- L-Selenocysteine <=> L-Selenocystathionine. O-Succinyl-L-homoserine + L-Selenocysteine <=> L-Selenocystathionine + Succinate (R04946, EC 2.5.1.48). Catalysed by cystathionine gamma-synthase: metB.
- GA2 <=> Lactosylceramide. GA2 + H2O <=> Lactosylceramide + N-Acetyl-D-galactosamine (R03492, EC 3.2.1.52). Catalysed by hexosaminidase: nahA.
- 2',3'-Cyclic GMP <=> Guanosine 3'-phosphate. 2',3'-Cyclic GMP + H2O <=> Guanosine 3'-phosphate (R05135, EC 3.1.4.16). Catalysed by 2',3'-cyclic-nucleotide 2'-phosphodiesterase / 3'-nucleotidase: cpdB.
- Guanosine 3'-phosphate <=> Guanosine. Guanosine 3'-phosphate + H2O <=> Guanosine + Orthophosphate (R02148, EC 3.1.3.6). Catalysed by 2',3'-cyclic-nucleotide 2'-phosphodiesterase / 3'-nucleotidase: cpdB; 5'/3'-nucleotidase: surE.
- trans-3-Chloroallyl aldehyde <=> trans-3-Chloro-2-propene-1-ol. trans-3-Chloro-2-propene-1-ol + NAD+ <=> trans-3-Chloroallyl aldehyde + NADH + H+ (R05233, EC 1.1.1.1). Catalysed by S-(hydroxymethyl)glutathione dehydrogenase / alcohol dehydrogenase: adhC1; acetaldehyde dehydrogenase / alcohol dehydrogenase: adhE3; alcohol dehydrogenase, propanol-preferring: adhP.
- cis-3-Chloroallyl aldehyde <=> cis-3-Chloro-2-propene-1-ol. cis-3-Chloro-2-propene-1-ol + NAD+ <=> cis-3-Chloroallyl aldehyde + NADH + H+ (R05234, EC 1.1.1.1). Catalysed by S-(hydroxymethyl)glutathione dehydrogenase / alcohol dehydrogenase: adhC1; acetaldehyde dehydrogenase / alcohol dehydrogenase: adhE3; alcohol dehydrogenase, propanol-preferring: adhP.
- cis-2-Chloro-4-carboxymethylenebut-2-en-1,4-olide <=> 2-Chloromaleylacetate. cis-2-Chloro-4-carboxymethylenebut-2-en-1,4-olide + H2O <=> 2-Chloromaleylacetate (R05511, EC 3.1.1.45). Catalysed by carboxymethylenebutenolidase: dlhH.
- D-Arabitol <=> D-Xylulose. D-Arabitol + NAD+ <=> D-Xylulose + NADH + H+ (R05604, EC 1.1.1.11). Catalysed by D-arabinitol 4-dehydrogenase: dalD.
- Reduced riboflavin <=> Riboflavin. Reduced riboflavin + NADP+ <=> Riboflavin + NADPH + H+ (R05707, EC 1.5.1.41). Catalysed by NAD(P)H-flavin reductase: ubiB.
- D-Sorbitol <=> Sorbitol 6-phosphate. Protein N(pi)-phospho-L-histidine + D-Sorbitol <=> Protein histidine + Sorbitol 6-phosphate (R05820, EC 2.7.1.198). Catalysed by glucitol/sorbitol PTS system EIIA component: srlB (EAMY_3074); glucitol/sorbitol PTS system EIIB component: srlE (EAMY_3075); glucitol/sorbitol PTS system EIIC component: srlA (EAMY_3076).
- Sorbitol 6-phosphate <=> D-Fructose 6-phosphate. Sorbitol 6-phosphate + NAD+ <=> D-Fructose 6-phosphate + NADH + H+ (R07133, EC 1.1.1.140). Catalysed by sorbitol-6-phosphate 2-dehydrogenase: srlD (EAMY_3073).
- L-Allothreonine <=> Glycine. L-Allothreonine <=> Glycine + Acetaldehyde (R06171, EC 4.1.2.48). Catalysed by threonine aldolase: ltaA.
- 1-(1-Alkenyl)-sn-glycero-3-phosphoethanolamine <=> O-1-Alk-1-enyl-2-acyl-sn-glycero-3-phosphoethanolamine. O-1-Alk-1-enyl-2-acyl-sn-glycero-3-phosphoethanolamine + H2O <=> 1-(1-Alkenyl)-sn-glycero-3-phosphoethanolamine + Carboxylate (R07379, EC 3.1.1.4). Catalysed by phospholipase A1/A2: pldA3.
- 4-Fluoromuconolactone <=> 2-Maleylacetate. 4-Fluoromuconolactone + H2O <=> 2-Maleylacetate + Hydrofluoric acid (R08121, EC 3.1.1.45). Catalysed by carboxymethylenebutenolidase: dlhH.
- Ethanol <=> Acetaldehyde. Ethanol + Ubiquinone <=> Acetaldehyde + Ubiquinol (R09479, EC 1.1.5.5). Catalysed by alcohol dehydrogenase (quinone), cytochrome c subunit: EAMY_3265.
- Reduced riboflavin <=> Riboflavin. Reduced riboflavin + NAD+ <=> Riboflavin + NADH + H+ (R09750, EC 1.5.1.41). Catalysed by NAD(P)H-flavin reductase: ubiB.
- 1D-chiro-Inositol <=> 1-Keto-D-chiro-inositol. 1D-chiro-Inositol + NAD+ <=> 1-Keto-D-chiro-inositol + NADH + H+ (R09951, EC 1.1.1.369). Catalysed by myo-inositol 2-dehydrogenase / D-chiro-inositol 1-dehydrogenase: iolG.
- Linamarin <=> Acetone cyanohydrin. Linamarin + H2O <=> Acetone cyanohydrin + beta-D-Glucose (R10040, EC 3.2.1.21). Catalysed by beta-glucosidase: bglX3.
- Biotin sulfoxide <=> Biotin. Biotin sulfoxide + NADPH + H+ <=> Biotin + NADP+ + H2O (R10127, EC 1.-.-.-). Catalysed by biotin/methionine sulfoxide reductase: bisC3 (EAMY_0668).
- L-Allothreonine <=> L-2-Amino-3-oxobutanoic acid. L-Allothreonine + NADP+ <=> L-2-Amino-3-oxobutanoic acid + NADPH + H+ (R10851, EC 1.1.1.381). Catalysed by 3-hydroxy acid dehydrogenase / malonic semialdehyde reductase: ydfG.
- (S)-2-Aminobutanoate <=> 2-Oxobutanoate. (S)-2-Aminobutanoate + 2-Oxoglutarate <=> 2-Oxobutanoate + L-Glutamate (R10991, EC 2.6.1.42). Catalysed by branched-chain amino acid aminotransferase: ilvE1, ilvE3.
- (S)-2-Aminobutanoate <=> gamma-L-Glutamyl-L-2-aminobutyrate. ATP + L-Glutamate + (S)-2-Aminobutanoate <=> ADP + Orthophosphate + gamma-L-Glutamyl-L-2-aminobutyrate (R10993, EC 6.3.2.2). Catalysed by glutamate---cysteine ligase: gshA.
- gamma-L-Glutamyl-L-2-aminobutyrate <=> Ophthalmate. ATP + gamma-L-Glutamyl-L-2-aminobutyrate + Glycine <=> ADP + Orthophosphate + Ophthalmate (R10994, EC 6.3.2.3). Catalysed by glutathione synthase: gshB.
- Isomaltose <=> D-Glucose. Isomaltose + H2O <=> alpha-D-Glucose + D-Glucose (R01718, EC 3.2.1.10). Catalysed by oligo-1,6-glucosidase: malL.
- Oxamate <=> Oxalate. Oxamate + H2O <=> Oxalate + Ammonia (R11617, EC 3.5.1.126). Catalysed by oxamate amidohydrolase: ggt3 (EAMY_0856).
- H. pylori KDO2-lipid IVA <=> Stearoyl-KDO2-lipid IVA. Octadecanoyl-[acyl-carrier protein] + H. pylori KDO2-lipid IVA <=> Stearoyl-KDO2-lipid IVA + Acyl-carrier protein (R12193, EC 2.3.1.-). Catalysed by Kdo2-lipid IVA lauroyltransferase/acyltransferase: htrB.
- Acyl-[acyl-carrier protein] <=> Acyl phosphate. Acyl-[acyl-carrier protein] + Orthophosphate <=> Acyl phosphate + Acyl-carrier protein (R12240, EC 2.3.1.274). Catalysed by phosphate acyltransferase: plsX (EAMY_1471).
- Daidzin <=> Daidzein. Daidzin + H2O <=> Daidzein + beta-D-Glucose (R13051, EC 3.2.1.21). Catalysed by beta-glucosidase: bglX3.
- Acyl-[acyl-carrier protein] + Malonyl-[acyl-carrier protein] <=> 3-Oxoacyl-[acyl-carrier protein] + CO2 + Acyl-carrier protein (R02768, EC 2.3.1.179, 2.3.1.41). Catalysed by 3-oxoacyl-[acyl-carrier-protein] synthase I: fabB; 3-oxoacyl-[acyl-carrier-protein] synthase II: fabF.

Other genes on the map:
- atpB (EAMY_3708): ATP synthase A chain [K02108]
- atpF (EAMY_3706): ATP synthase subunit B protein [K02109]
- atpE (EAMY_3707): ATP synthase C chain [K02110]
- atpA (EAMY_3704): ATP synthase F1, alpha subunit [K02111; EC 7.1.2.2, 7.2.2.1]
- atpD (EAMY_3702): membrane-bound ATP synthase, F1 sector, beta-subunit [K02112; EC 7.1.2.2, 7.2.2.1]
- atpH (EAMY_3705): membrane-bound ATP synthase, F1 sector, delta-subunit [K02113]
- atpC (EAMY_3701): membrane-bound ATP synthase, F1 sector, epsilon-subunit [K02114]
- atpG (EAMY_3703): membrane-bound ATP synthase, F1 sector, gamma-subunit [K02115]
- cyoC (EAMY_0974): cytochrome o ubiquinol oxidase subunit III [K02299]
- cyoD (EAMY_0973): Cytochrome o ubiquinol oxidase protein cyoD [K02300]
- nagB (EAMY_1143): glucosamine-6-phosphate isomerase [K02564; EC 3.5.99.6]
- waaC (EAMY_0093): lipopolysaccharide heptosyltransferase-1 [K02841; EC 2.4.99.23]
- waaF (EAMY_0094): ADP-heptose-LPS heptosyltransferase II [K02843; EC 2.4.99.24]
- waaG (EAMY_0085): probable glycosyltransferase [K02844; EC 2.4.1.-]
- waaL (EAMY_0091): O-antigen ligase [K02847; EC 2.4.99.26]
- waaQ3 (EAMY_0086): putative heptosyl III transferase WaaQ (Glycosyl transferase, family 9) [K02849; EC 2.4.99.25]
- ftsI1 (EAMY_0682): Peptidoglycan synthetase [K03587; EC 3.4.16.4]
- ftsI3 (EAMY_2895): penicillin-binding protein [K03587; EC 3.4.16.4]
- mtgA (EAMY_0310): monofunctional biosynthetic peptidoglycan transglycosylase [K03814; EC 2.4.99.28]
- ndh (EAMY_1491): NADH dehydrogenase [K03885; EC 1.6.5.9]
- mrcB (EAMY_2784): peptidoglycan synthetase [K05365; EC 2.4.99.28, 3.4.16.4]
- mrcA (EAMY_3437): penicillin-binding protein 1A [K05366; EC 2.4.99.28, 3.4.16.4]
- mrdA (EAMY_1118): putative penicillin-binding protein 2 (PBP-2) [K05515; EC 3.4.16.4]
- dacA (EAMY_1115): D-alanyl-D-alanine carboxypeptidase, fraction A [K07258; EC 3.4.16.4]
- dacC (EAMY_1295): D-alanyl-D-alanine carboxypeptidase [K07258; EC 3.4.16.4]
- dacB (EAMY_0337): penicillin-binding protein [K07259; EC 3.4.16.4, 3.4.21.-]

Modules complete in this genome:
- Valine/isoleucine biosynthesis, pyruvate => valine / 2-oxobutanoate => isoleucine (M00019)
- Serine biosynthesis, glycerate-3P => serine (M00020)
- Cysteine biosynthesis, serine => cysteine (M00021)
- Shikimate pathway, phosphoenolpyruvate + erythrose-4P => chorismate (M00022)
- Tryptophan biosynthesis, chorismate => tryptophan (M00023)
- Phenylalanine biosynthesis, chorismate => phenylpyruvate => phenylalanine (M00024)
- Tyrosine biosynthesis, chorismate => HPP => tyrosine (M00025)
- Riboflavin biosynthesis, plants and bacteria, GTP => riboflavin/FMN/FAD (M00125)
- C10-C20 isoprenoid biosynthesis, bacteria (M00364)
- Histidine biosynthesis, PRPP => histidine (M00026)
- Ornithine biosynthesis, glutamate => ornithine (M00028)
- De novo purine biosynthesis, PRPP + glutamine => IMP (M00048)
- Adenine ribonucleotide biosynthesis, IMP => ADP,ATP (M00049)
- Guanine ribonucleotide biosynthesis, IMP => GDP,GTP (M00050)
- De novo pyrimidine biosynthesis, glutamine (+ PRPP) => UMP (M00051)
- Pyrimidine ribonucleotide biosynthesis, UMP => UDP/UTP,CDP/CTP (M00052)
- Deoxyribonucleotide biosynthesis, ADP/GDP/CDP/UDP => dATP/dGTP/dCTP/dUTP (M00053)
- Methionine salvage pathway (M00034)
- beta-Oxidation, acyl-CoA synthesis (M00086)
- Polyamine biosynthesis, arginine => agmatine => putrescine => spermidine (M00133)
- KDO2-lipid A biosynthesis, Raetz pathway, LpxL-LpxM type (M00060)
- CMP-KDO biosynthesis, ribulose-5P => CMP-KDO (M00063)
- ADP-LDmanHep biosynthesis, sedoheptulose-7P => ADP-LDmanHep (M00064)
- Histidine degradation, histidine => N-formiminoglutamate => glutamate (M00045)
- NADH:quinone oxidoreductase, prokaryotes (M00144)
- Succinate dehydrogenase, prokaryotes (M00149)
- Citrate cycle, first carbon oxidation, oxaloacetate => 2-oxoglutarate (M00010)
- Citrate cycle, second carbon oxidation, 2-oxoglutarate => oxaloacetate (M00011)
- Glycolysis, core module involving three-carbon compounds (M00002)
- Gluconeogenesis, oxaloacetate => fructose-6P (M00003)
- Pentose phosphate pathway (Pentose phosphate cycle) (M00004)
- PRPP biosynthesis, ribose-5P => PRPP (M00005)
- Pentose phosphate pathway, oxidative phase, glucose-6P => ribulose-5P (M00006)
- Glycolysis (Embden-Meyerhof pathway), glucose => pyruvate (M00001)
- Ubiquinone biosynthesis, prokaryotes, chorismate (+ polyprenyl-PP) => ubiquinol (M00117)
- Glutathione biosynthesis, glutamate => glutathione (M00118)
- Pantothenate biosynthesis, valine/L-aspartate => pantothenate (M00119)
- Pentose phosphate pathway, non-oxidative phase, fructose-6P => ribose-5P (M00007)
- Citrate cycle (TCA cycle, Krebs cycle) (M00009)
- Proline biosynthesis, glutamate => proline (M00015)
- Lysine biosynthesis, succinyl-DAP pathway, aspartate => lysine (M00016)
- Methionine biosynthesis, aspartate => homoserine => methionine (M00017)
- Threonine biosynthesis, aspartate => homoserine => threonine (M00018)
- Coenzyme A biosynthesis, pantothenate => CoA (M00120)
- Heme biosynthesis, plants and bacteria, glutamate => heme (M00121)
- Biotin biosynthesis, pimeloyl-ACP/CoA => biotin (M00123)
- Pyridoxal phosphate biosynthesis, erythrose-4P => pyridoxal-P (M00124)
- C5 isoprenoid biosynthesis, non-mevalonate pathway (M00096)
- Assimilatory sulfate reduction, sulfate => H2S (M00176)
- UDP-Glc biosynthesis, Glc => UDP-Glc (M00549)
- Betaine biosynthesis, choline => betaine (M00555)
- Glycine cleavage system (M00621)
- Galactose degradation, Leloir pathway, galactose => alpha-D-glucose-1P (M00632)
- Cytochrome o ubiquinol oxidase (M00417)
- UDP-Gal biosynthesis, Gal => UDP-Gal (M00554)
- Isoleucine biosynthesis, threonine => 2-oxobutanoate => isoleucine (M00570)
- F-type ATPase, prokaryotes and chloroplasts (M00157)
- Phosphate acetyltransferase-acetate kinase pathway, acetyl-CoA => acetate (M00579)
- Leucine biosynthesis, 2-oxoisovalerate => 2-oxoisocaproate (M00432)
- Fatty acid biosynthesis, initiation (M00082)
- Fatty acid biosynthesis, elongation (M00083)
- CAM (Crassulacean acid metabolism), dark (M00168)
- Pyruvate oxidation, pyruvate => acetyl-CoA (M00307)
- beta-Oxidation (M00087)
- Phosphatidylethanolamine (PE) biosynthesis, PA => PS => PE (M00093)
- Arginine biosynthesis, ornithine => arginine (M00844)
- Siroheme biosynthesis, glutamyl-tRNA => siroheme (M00846)
- Glycogen degradation, glycogen => glucose-6P (M00855)
- Kanosamine biosynthesis, glucose-6P => kanosamine (M00877)
- Glycogen biosynthesis, glucose-1P => glycogen/starch (M00854)
- Arginine succinyltransferase pathway, arginine => glutamate (M00879)
- Lipoic acid biosynthesis, plants and bacteria, octanoyl-ACP => dihydrolipoyl-E2/H (M00881)
- Molybdenum cofactor biosynthesis, GTP => molybdenum cofactor (M00880)
- Pyrimidine deoxyribonucleotide biosynthesis, UDP => dTTP (M00938)
- Hydroxyproline degradation, trans-4-hydroxy-L-proline => 2-oxoglutarate (M00948)
- Proline degradation, proline => glutamate (M00970)
- UDP-GlcNAc biosynthesis, prokaryotes, Fru-6P => UDP-GlcNAc (M00909)
- Thiamine salvage pathway, HMP/HET => TMP (M00899)
- UDP-MurNAc biosynthesis, Fru-6P => UDP-MurNAc (M00995)
- PreQ1 biosynthesis, GTP => 7-Aminomethyl-7-deazaguanine (M00988)
- UDP-GlcA/GalA biosynthesis, UDP-Glc => UDP-GlcA => UDP-GalA (M00999)
- UDP-ManNAcA biosynthesis, UDP-GlcNAc => UDP-ManNAcA (M01014)
- UDP-Galf biosynthesis, UDP-Glc => UDP-Galf (M01004)
- dTDP-D-Fuc4NAc biosynthesis, Glc-1P => dTDP-D-Fuc4NAc (M01025)

Related pathways:
- Glycolysis / Gluconeogenesis; Citrate cycle (TCA cycle); Pentose phosphate pathway; Pentose and glucuronate interconversions; Fructose and mannose metabolism; Galactose metabolism; Ascorbate and aldarate metabolism; Fatty acid biosynthesis; Fatty acid degradation; Ubiquinone and other terpenoid-quinone biosynthesis; Oxidative phosphorylation; Arginine biosynthesis; Purine metabolism; Pyrimidine metabolism; Alanine, aspartate and glutamate metabolism; Glycine, serine and threonine metabolism; Monobactam biosynthesis; Cysteine and methionine metabolism; Valine, leucine and isoleucine degradation; Valine, leucine and isoleucine biosynthesis; Lysine biosynthesis; Lysine degradation; Arginine and proline metabolism; Carbapenem biosynthesis; Histidine metabolism; Tyrosine metabolism; Phenylalanine metabolism; Chlorocyclohexane and chlorobenzene degradation; Benzoate degradation; Fluorobenzoate degradation; Tryptophan metabolism; Phenylalanine, tyrosine and tryptophan biosynthesis; Novobiocin biosynthesis; beta-Alanine metabolism; Taurine and hypotaurine metabolism; Selenocompound metabolism; Cyanoamino acid metabolism; D-Amino acid metabolism; Glutathione metabolism; Starch and sucrose metabolism; Other glycan degradation; Amino sugar and nucleotide sugar metabolism; Streptomycin biosynthesis; Polyketide sugar unit biosynthesis; Acarbose and validamycin biosynthesis; Lipopolysaccharide biosynthesis; O-Antigen nucleotide sugar biosynthesis; O-Antigen repeat unit biosynthesis; Exopolysaccharide biosynthesis; Peptidoglycan biosynthesis; Teichoic acid biosynthesis; Glycerolipid metabolism; Inositol phosphate metabolism; Glycerophospholipid metabolism; Ether lipid metabolism; alpha-Linolenic acid metabolism; Sphingolipid metabolism; Pyruvate metabolism; Toluene degradation; Chloroalkane and chloroalkene degradation; Naphthalene degradation; Aminobenzoate degradation; Glyoxylate and dicarboxylate metabolism; Nitrotoluene degradation; Propanoate metabolism; Butanoate metabolism; C5-Branched dibasic acid metabolism; One carbon pool by folate; Methane metabolism; Carbon fixation by Calvin cycle; Other carbon fixation pathways; Thiamine metabolism; Riboflavin metabolism; Vitamin B6 metabolism; Nicotinate and nicotinamide metabolism; Pantothenate and CoA biosynthesis; Biotin metabolism; Lipoic acid metabolism; Folate biosynthesis; Porphyrin metabolism; Terpenoid backbone biosynthesis; Pinene, camphor and geraniol degradation; Nitrogen metabolism; Sulfur metabolism; Caprolactam degradation; Degradation of flavonoids; Biosynthesis of various other secondary metabolites; Biosynthesis of various antibiotics; Biosynthesis of various plant secondary metabolites; Biosynthesis of unsaturated fatty acids
